One subsystem of Leptolyngbya_sp.O-77 (paromita98/RECONSTRUCTION-OF-GENOME-SCALE-METABOLIC-MODEL), a genome-scale metabolic model of an organism or community that the file does not name: 34 reactions and 6 genes.

1. pyruvate:thiamin diphosphate acetaldehydetransferase (decarboxylating), EC 1.2.4.1
   H+ + Pyruvate + TPP -> CO2 + 2-Hydroxyethyl-ThPP  (cytosol)
   Genes: (NZ_AP017367_1_1410328_1409810 or NZ_AP017367_1_3816554_3815529) and (NZ_AP017367_1_1608690_1607074 or NZ_AP017367_1_5029535_5028120) and NZ_AP017367_1_29956_28976

2. Butanoate:CoA ligase (AMP-forming), EC 6.2.1.2, 6.2.1.3
   ATP + CoA + Butyrate -> PPi + H+ + AMP + Butyryl-CoA  (cytosol)
   Genes: NZ_AP017367_1_2399742_2401505

3. Palmitate:CoA ligase (AMP-forming), EC 6.2.1.2, 6.2.1.3
   ATP + CoA + Palmitate -> PPi + H+ + AMP + Palmitoyl-CoA  (cytosol)
   Genes: NZ_AP017367_1_2399742_2401505

4. FACOAL140(ISO), EC 6.2.1.2, 6.2.1.3
   ATP + CoA + fa1 -> PPi + AMP + fa1coa  (cytosol)
   Genes: NZ_AP017367_1_2399742_2401505

5. FACOAL150(anteiso), EC 6.2.1.2, 6.2.1.3
   ATP + CoA + fa4 -> PPi + AMP + fa4coa  (cytosol)
   Genes: NZ_AP017367_1_2399742_2401505

6. FACOAL150(ISO), EC 6.2.1.2, 6.2.1.3
   ATP + CoA + fa3 -> PPi + AMP + fa3coa  (cytosol)
   Genes: NZ_AP017367_1_2399742_2401505

7. FACOAL160(ISO), EC 6.2.1.2, 6.2.1.3
   ATP + CoA + fa6 -> PPi + AMP + fa6coa  (cytosol)
   Genes: NZ_AP017367_1_2399742_2401505

8. FACOAL170(anteiso), EC 6.2.1.2, 6.2.1.3
   ATP + CoA + fa12 -> PPi + AMP + fa12coa  (cytosol)
   Genes: NZ_AP017367_1_2399742_2401505

9. FACOAL170(ISO), EC 6.2.1.2, 6.2.1.3
   ATP + CoA + fa11 -> PPi + AMP + fa11coa  (cytosol)
   Genes: NZ_AP017367_1_2399742_2401505

10. acyl-coenzyme A ligase, EC 6.2.1.2, 6.2.1.3
   ATP + CoA + Myristic acid -> PPi + H+ + AMP + Myristoyl-CoA  (cytosol)
   Genes: NZ_AP017367_1_2399742_2401505

11. fatty-acid-CoA ligase (decanoate transport via vectoral Co-A coupling), EC 6.2.1.2, 6.2.1.3
   ATP [cytosol] + CoA [cytosol] + H+ [extracellular space] + Decanoate [extracellular space] -> PPi [cytosol] + 2 H+ [cytosol] + AMP [cytosol] + Decanoyl-CoA [cytosol]
   Genes: NZ_AP017367_1_2399742_2401505

12. fatty-acid-CoA ligase (dodecanoate transport via vectoral Co-A coupling), EC 6.2.1.2, 6.2.1.3
   ATP [cytosol] + CoA [cytosol] + H+ [extracellular space] + ddca [extracellular space] -> PPi [cytosol] + 2 H+ [cytosol] + AMP [cytosol] + Lauroyl-CoA [cytosol]
   Genes: NZ_AP017367_1_2399742_2401505

13. fatty-acid-CoA ligase (tetradecanoate transport via vectoral Co-A coupling), EC 6.2.1.2, 6.2.1.3
   ATP [cytosol] + CoA [cytosol] + H+ [extracellular space] + Myristic acid [extracellular space] -> PPi [cytosol] + 2 H+ [cytosol] + AMP [cytosol] + Myristoyl-CoA [cytosol]
   Genes: NZ_AP017367_1_2399742_2401505

14. fatty-acid-CoA ligase (tetradecenoate transport via vectoral Co-A coupling), EC 6.2.1.2, 6.2.1.3
   ATP [cytosol] + CoA [cytosol] + H+ [extracellular space] + tetradecenoate [extracellular space] -> PPi [cytosol] + H+ [cytosol] + AMP [cytosol] + Tetradecenoyl-CoA [cytosol]
   Genes: NZ_AP017367_1_2399742_2401505

15. fatty-acid-CoA ligase (hexadecanoate transport via vectoral Co-A coupling), EC 6.2.1.2, 6.2.1.3
   ATP [cytosol] + CoA [cytosol] + H+ [extracellular space] + Palmitate [extracellular space] -> PPi [cytosol] + 2 H+ [cytosol] + AMP [cytosol] + Palmitoyl-CoA [cytosol]
   Genes: NZ_AP017367_1_2399742_2401505

16. fatty-acid-CoA ligase (hexadecenoate transport via vectoral Co-A coupling), EC 6.2.1.2, 6.2.1.3
   ATP [cytosol] + CoA [cytosol] + H+ [extracellular space] + hexadecenoate [extracellular space] -> PPi [cytosol] + H+ [cytosol] + AMP [cytosol] + Hexadecenoyl-CoA [cytosol]
   Genes: NZ_AP017367_1_2399742_2401505

17. fatty-acid-CoA ligase (octadecanoate transport via vectoral Co-A coupling), EC 6.2.1.2, 6.2.1.3
   ATP [cytosol] + CoA [cytosol] + H+ [extracellular space] + ocdca [extracellular space] -> PPi [cytosol] + 2 H+ [cytosol] + AMP [cytosol] + strcoa [cytosol]
   Genes: NZ_AP017367_1_2399742_2401505

18. fatty-acid-CoA ligase (octadecenoate transport via vectoral Co-A coupling), EC 6.2.1.2, 6.2.1.3
   ATP [cytosol] + CoA [cytosol] + H+ [extracellular space] + octadecenoate [extracellular space] -> PPi [cytosol] + H+ [cytosol] + AMP [cytosol] + Octadecenoyl-CoA [cytosol]
   Genes: NZ_AP017367_1_2399742_2401505

19. fatty-acid-CoA ligase (hexanoate transport via vectoral Co-A coupling), EC 6.2.1.2, 6.2.1.3
   ATP [cytosol] + CoA [cytosol] + H+ [extracellular space] + Hexanoate [extracellular space] -> PPi [cytosol] + 2 H+ [cytosol] + AMP [cytosol] + Hexanoyl-CoA [cytosol]
   Genes: NZ_AP017367_1_2399742_2401505

20. fatty-acid-CoA ligase (octanoate transport via vectoral Co-A coupling), EC 6.2.1.2, 6.2.1.3
   ATP [cytosol] + CoA [cytosol] + H+ [extracellular space] + octanoate [extracellular space] -> PPi [cytosol] + 2 H+ [cytosol] + AMP [cytosol] + Octanoyl-CoA [cytosol]
   Genes: NZ_AP017367_1_2399742_2401505

21. octanoyl-CoA ligase, EC 6.2.1.2, 6.2.1.3
   ATP + CoA + octanoate -> PPi + H+ + AMP + Octanoyl-CoA  (cytosol)
   Genes: NZ_AP017367_1_2399742_2401505

22. fatty-acid--CoA ligase (octadecynoate), EC 6.2.1.2, 6.2.1.3
   ATP + CoA + octadecynoate -> PPi + AMP + Octadecynoyl-CoA  (cytosol)
   Genes: NZ_AP017367_1_2399742_2401505

23. acyl-coenzyme A ligase, EC 6.2.1.2, 6.2.1.3
   ATP + CoA + ocdca -> PPi + H+ + AMP + strcoa  (cytosol)
   Genes: NZ_AP017367_1_2399742_2401505

24. acyl-coenzyme A ligase, EC 6.2.1.2, 6.2.1.3
   ATP + CoA + ddca -> PPi + H+ + AMP + Lauroyl-CoA  (cytosol)
   Genes: NZ_AP017367_1_2399742_2401505

25. fatty-acid--CoA ligase (decanoate), peroxisomal, EC 6.2.1.2, 6.2.1.3
   ATP + CoA + Decanoate -> PPi + H+ + AMP + Decanoyl-CoA  (cytosol)
   Genes: NZ_AP017367_1_2399742_2401505

26. fatty-acid--CoA ligase (Iso-C16:1), EC 6.2.1.2, 6.2.1.3
   ATP + CoA + Fatty acid (Iso-C16:1) <-> PPi + H+ + AMP + Iso-C16:1 CoA  (cytosol)
   Genes: NZ_AP017367_1_2399742_2401505

27. fatty-acid--CoA ligase (anteiso-C17:1), EC 6.2.1.2, 6.2.1.3
   ATP + CoA + Fatty acid (Anteiso-C17:1) <-> PPi + H+ + AMP + Anteiso-C17:1 CoA  (cytosol)
   Genes: NZ_AP017367_1_2399742_2401505

28. fatty-acid--CoA ligase (Iso-C17:1), EC 6.2.1.2, 6.2.1.3
   ATP + CoA + Fatty acid (Iso-C17:1) <-> PPi + H+ + AMP + Iso-C17:1 CoA  (cytosol)
   Genes: NZ_AP017367_1_2399742_2401505

29. fatty-acid--CoA ligase (Iso-C14:0), EC 6.2.1.2, 6.2.1.3
   ATP + CoA + fa1 -> PPi + AMP + Iso-C14:0 CoA  (cytosol)
   Genes: NZ_AP017367_1_2399742_2401505

30. fatty-acid--CoA ligase (anteiso-C15:0), EC 6.2.1.2, 6.2.1.3
   ATP + CoA + fa4 -> PPi + AMP + Anteiso-C15:0 CoA  (cytosol)
   Genes: NZ_AP017367_1_2399742_2401505

31. fatty-acid--CoA ligase (Iso-C15:0), EC 6.2.1.2, 6.2.1.3
   ATP + CoA + fa3 -> PPi + AMP + Iso-C15:0 CoA  (cytosol)
   Genes: NZ_AP017367_1_2399742_2401505

32. fatty-acid--CoA ligase (Iso-C16:0), EC 6.2.1.2, 6.2.1.3
   ATP + CoA + fa6 -> PPi + AMP + Iso-C16:0 CoA  (cytosol)
   Genes: NZ_AP017367_1_2399742_2401505

33. fatty-acid--CoA ligase (Iso-C17:0), EC 6.2.1.2, 6.2.1.3
   ATP + CoA + fa11 -> PPi + AMP + Iso-C17:0 CoA  (cytosol)
   Genes: NZ_AP017367_1_2399742_2401505

34. acyl coa transferase (c18:1(c9)), EC 6.2.1.2, 6.2.1.3
   ATP + CoA + Oleate -> PPi + H+ + AMP + cis-octadec-9-enoyl-coa  (cytosol)
   Genes: NZ_AP017367_1_2399742_2401505

Subsystem: long chain fatty acid ester synthesis (engineered)